AGORA2 Clostridium acetobutylicum EA 2018, a genome-scale metabolic model of Clostridium acetobutylicum EA 2018: subsystems with one or two reactions

Carbon fixation pathways in prokaryotes
- 3-hydroxypropanoyl-CoA(4-) ⇌ H2O + acryloyl-CoA(4-) in the cytosol. 3-Hydroxypropionyl-CoA hydro-lyase, encoded by CEA_RS10325 or CEA_RS10345.

Plant polysaccharide degradation
- Arabinotriose + 2 H2O → 3 L-arabinose in the extracellular space. arabinotriose arabinosidase (EC 3.2.1.55), encoded by CEA_RS17600.
- H2O + Raffinose → D-Fructose + Melibiose in the cytosol. raffinose hydrolyzing enzyme (EC 3.2.1.26), encoded by CEA_RS07580.

Beta-alanine metabolism
- L-aspartate + H+ → beta-alanine + CO2 in the cytosol. Aspartate 1-Decarboxylase (EC 4.1.1.11, 4.1.1.15), encoded by 863638.3.2952.peg.

Aminobenzoate degradation
- Benzamide + H2O → benzoate + Ammonium in the cytosol. Acylamide aminohydrolase (EC 3.5.1.4), encoded by CEA_RS08585.

Others
- NG,NG-Dimethyl-L-arginine + H2O ⇌ L-citrulline + Dimethylamine in the cytosol. NG,NG-Dimethyl-L-arginine dimethylamidohydrolase (EC 3.5.3.18), encoded by CEA_RS02090.
- H2O + Peptide-L-methionine + Oxidized thioredoxin ⇌ Peptide-L-methionine (R)-S-oxide + Reduced thioredoxin in the cytosol. Peptide-methionine thioredoxin-disulfide S-oxidoreductase, encoded by CEA_RS08020.

Nucleotide sugar metabolism
- dTTP + D-Glucose 1-phosphate + H+ → dTDP-glucose(2-) + Diphosphate in the cytosol. Glucose-1-Phosphate Thymidylyltransferase (EC 2.7.7.24), encoded by CEA_RS11905.
- dTDP-glucose(2-) → dTDP-4-dehydro-6-deoxy-alpha-D-glucose(2-) + H2O in the cytosol. DTDPglucose 4, 6-Dehydratase (EC 4.2.1.46), encoded by CEA_RS04210 or CEA_RS11900.

tRNA Charging
- L-Glutamyl-tRNA(Glu) + H+ + NADPH → L-Glutamate 1-semialdehyde + NADP+ + tRNA (Glu) in the cytosol. glutamyl-tRNA reductase (EC 1.2.1.70), encoded by CEA_RS00520.
- ATP + L-glutamate + tRNA (Glu) → AMP + L-Glutamyl-tRNA(Glu) + Diphosphate in the cytosol. Glutamyl-tRNA synthetase (EC 6.1.1.17), encoded by CEA_RS05210.

Lipopolysaccharide biosynthesis
- D-Glycero-D-manno-heptose 1,7-bisphosphate + H2O → D-Glycero-D-manno-heptose 1-phosphate + phosphate in the cytosol. D-glycero-D-manno-heptose 1,7-bisphosphate phosphatase (EC 3.1.3.82, 3.1.3.83), encoded by CEA_RS15615.
- dTDP-4-dehydro-6-deoxy-L-mannose(2-) + H+ + NADPH ⇌ dTDP-L-rhamnose + NADP+ in the cytosol. dTDP-4-dehydrorhamnose reductase, reversible (EC 1.1.1.133), encoded by CEA_RS11820 or CEA_RS19780.

Tetrahydrobiopterin metabolism
- GTP + H2O → 7,8-dihydroneopterin 3-triphosphate(4-) + Formate + H+ in the cytosol. GTP Cyclohydrolase I (EC 3.5.4.16), encoded by 863638.3.3673_1.peg.

Miscellaneous
- CO2 + H2O ⇌ H+ + Bicarbonate in the cytosol. Carboxylic Acid Dissociation (EC 4.2.1.1), encoded by CEA_RS12675.

Selenoamino acid metabolism
- H2O + selenomethionine ⇌ 2-Oxobutanoate + Methaneselenol + Ammonium in the cytosol. Cystathionine Gamma-Lyase (EC 4.4.1.1), encoded by 863638.3.964.peg.

Biosynthesis of siderophore group nonribosomal peptides
- H2O + Isochorismate → 2,3-Dihydro-2,3-dihydroxybenzoate + Pyruvate in the cytosol. isochorismatase (EC 3.3.2.1), encoded by CEA_RS17745.
- Isochorismate → Pyruvate + Salicylic acid, o-Hydroxybenzoic acid in the cytosol. Isochorismate pyruvate-lyase (salicylate-forming) (EC 4.1.99.-), encoded by CEA_RS14855 or CEA_RS03735.

Nitrogen metabolism
- 16 ATP + 8 Reduced ferredoxin + 16 H2O + 2 Nitrogen → 16 ADP + 8 Oxidized ferredoxin + 2 Hydrogen + 12 H+ + 4 Ammonium + 16 phosphate in the cytosol. Nitrogenase (EC 1.19.6.1), encoded by CEA_RS01415 or CEA_RS01420 or CEA_RS01400.

Naphthalene degradation
- 2-Methylnaphthalene + Fumarate → Naphthyl-2-methyl-succinic acid in the cytosol. Spore photoproduct lyase (EC 4.1.99.-), encoded by CEA_RS14855 or CEA_RS03735.

Oxidative phosphorylation
- H2O + Diphosphate → H+ + 2 phosphate in the cytosol. Inorganic Diphosphatase (EC 3.6.1.1), encoded by CEA_RS10945 or CEA_RS19650.

ROS detoxification
- 2 H+ + 2 superoxide → Hydrogen peroxide + O2 in the cytosol. Superoxide Dismutase (EC 1.15.1.1), encoded by CEA_RS13080 or CEA_RS07075 or CEA_RS13080.
- Hydrogen peroxide + Reduced thioredoxin → 2 H2O + Oxidized thioredoxin in the cytosol. hydrogen peroxide reductase (thioredoxin) (EC 1.11.1.7), encoded by CEA_RS08005 or CEA_RS04360 or CEA_RS15765.

Zeatin biosynthesis
- 2-[(2R,5Z)-2-Carboxy-4-methylthiazol-5(2H)-ylidene]ethyl phosphate ⇌ 4-Methyl-5-[2-(phosphonooxy)ethyl]-1,3-thiazole-2-carboxylate in the cytosol. Thiazole tautomerase (TenI), encoded by 863638.3.2956_3.peg.

Unassigned
- ATP + D-glycerate → 3-Phospho-D-glycerate + ADP + H+ in the cytosol. ATP:(R)-Glycerate 3-Phosphotransferase Ec:2.7.1.31, encoded by CEA_RS14510.